A KEGG organism pathway
Organism: Porphyromonas gingivalis TDC60 (Prokaryotes > Bacteria > Bacteroidota > Porphyromonas) (part 2 of 2)
Derived from the reference map by orthology, which does not show that the pathway is active here.

Further reactions:
- Pyruvate <=> Acetyl-CoA. 2 Reduced ferredoxin + Acetyl-CoA + CO2 + 2 H+ <=> 2 Oxidized ferredoxin + Pyruvate + CoA (R01196, EC 1.2.7.1, 1.2.7.11). Catalysed by 2-oxoglutarate/2-oxoacid ferredoxin oxidoreductase subunit alpha: PGTDC60_0079, PGTDC60_1549; 2-oxoglutarate/2-oxoacid ferredoxin oxidoreductase subunit beta: PGTDC60_0081, PGTDC60_1550; pyruvate-ferredoxin/flavodoxin oxidoreductase: PGTDC60_1673.
- Dimethylallyl diphosphate <=> tRNA containing 6-isopentenyladenosine. Dimethylallyl diphosphate + tRNA adenine <=> Diphosphate + tRNA containing 6-isopentenyladenosine (R01122, EC 2.5.1.75). Catalysed by tRNA dimethylallyltransferase: miaA (PGTDC60_1454), miaA (PGTDC60_1641).
- Dimethylallyl diphosphate <=> 1-Hydroxy-2-methyl-2-butenyl 4-diphosphate. Dimethylallyl diphosphate + 2 Oxidized ferredoxin + H2O <=> 1-Hydroxy-2-methyl-2-butenyl 4-diphosphate + 2 Reduced ferredoxin + 2 H+ (R08210, EC 1.17.7.4). Catalysed by 4-hydroxy-3-methylbut-2-en-1-yl diphosphate reductase: ispH.
- 2-Oxoglutarate <=> Succinyl-CoA. 2 Reduced ferredoxin + Succinyl-CoA + CO2 + 2 H+ <=> 2 Oxidized ferredoxin + 2-Oxoglutarate + CoA (R01197, EC 1.2.7.11, 1.2.7.3). Catalysed by 2-oxoglutarate/2-oxoacid ferredoxin oxidoreductase subunit alpha: PGTDC60_0079, PGTDC60_1549; 2-oxoglutarate/2-oxoacid ferredoxin oxidoreductase subunit beta: PGTDC60_0081, PGTDC60_1550; 2-oxoglutarate ferredoxin oxidoreductase subunit delta: PGTDC60_0078; 2-oxoglutarate ferredoxin oxidoreductase subunit gamma: PGTDC60_0082.
- 2-Oxoglutarate <=> Succinyl-CoA. 2-Oxoglutarate + CoA + NAD+ <=> Succinyl-CoA + CO2 + NADH + H+ (R08549, EC 1.2.1.105). Catalysed by dihydrolipoyl dehydrogenase: pdhD.
- L-Glutamate <=> 2-Oxoglutarate. 2 L-Glutamate + NADP+ <=> L-Glutamine + 2-Oxoglutarate + NADPH + H+ (R00114, EC 1.4.1.13). Catalysed by glutamate synthase (NADPH) small chain: gltD (PGTDC60_0311).
- Coproporphyrinogen III <=> Coproporphyrin III. Coproporphyrinogen III + 3 Oxygen <=> Coproporphyrin III + 3 Hydrogen peroxide (R04178, EC 1.3.3.15). Catalysed by protoporphyrinogen/coproporphyrinogen III oxidase: PGTDC60_1265.
- 3-Phospho-D-glycerate <=> 3-Phospho-D-glyceroyl phosphate. ATP + 3-Phospho-D-glycerate <=> ADP + 3-Phospho-D-glyceroyl phosphate (R01512, EC 2.7.2.3). Catalysed by phosphoglycerate kinase: pgk (PGTDC60_0623).
- 3-Phospho-D-glycerate <=> 3-Phosphonooxypyruvate. 3-Phospho-D-glycerate + NAD+ <=> 3-Phosphonooxypyruvate + NADH + H+ (R01513, EC 1.1.1.95). Catalysed by D-3-phosphoglycerate dehydrogenase / 2-oxoglutarate reductase: PGTDC60_2199.
- L-Serine <=> Pyruvate. L-Serine <=> Pyruvate + Ammonia (R00220, EC 4.3.1.17). Catalysed by L-serine dehydratase: sda (PGTDC60_0362).
- L-Serine <=> O-Phospho-L-serine. O-Phospho-L-serine + H2O <=> L-Serine + Orthophosphate (R00582, EC 3.1.3.3). Catalysed by phosphoserine phosphatase: PGTDC60_1040, serB (PGTDC60_1781).
- O-Phospho-L-serine <=> 3-Phosphonooxypyruvate. O-Phospho-L-serine + 2-Oxoglutarate <=> 3-Phosphonooxypyruvate + L-Glutamate (R04173, EC 2.6.1.52). Catalysed by phosphoserine aminotransferase: serC (PGTDC60_2200).
- 2-Oxo-5-methylthiopentanoic acid <=> Homomethionine. 2-Oxo-5-methylthiopentanoic acid + L-Amino acid <=> Homomethionine + 2-Oxo acid (R08622, EC 2.6.1.-). Catalysed by branched-chain amino acid aminotransferase: ilvE.
- D-Glycerate <=> 2-Phospho-D-glycerate. D-Glycerate + ATP <=> 2-Phospho-D-glycerate + ADP (R08572, EC 2.7.1.165). Catalysed by glycerate 2-kinase: PGTDC60_0124.
- 2-Phospho-D-glycerate <=> Phosphoenolpyruvate. 2-Phospho-D-glycerate <=> Phosphoenolpyruvate + H2O (R00658, EC 4.2.1.11). Catalysed by enolase 1/2/3: eno (PGTDC60_0069).
- 2-Phospho-D-glycerate <=> 3-Phospho-D-glycerate (R01518, EC 5.4.2.11). Catalysed by 2,3-bisphosphoglycerate-dependent phosphoglycerate mutase: gpmA (PGTDC60_0407).
- Ammonia <=> L-Glutamine. L-Glutamine + H2O <=> L-Glutamate + Ammonia (R00256, EC 6.3.5.5). Catalysed by carbamoyl-phosphate synthase large subunit: carB; carbamoyl-phosphate synthase small subunit: carA.
- CDP-diacylglycerol <=> Phosphatidylserine. CDP-diacylglycerol + L-Serine <=> CMP + Phosphatidylserine (R01800, EC 2.7.8.8). Catalysed by CDP-diacylglycerol---serine O-phosphatidyltransferase: PGTDC60_0886.
- Phosphatidylserine <=> Phosphatidylethanolamine. Phosphatidylserine <=> Phosphatidylethanolamine + CO2 (R02055, EC 4.1.1.65). Catalysed by phosphatidylserine decarboxylase: PGTDC60_0887.
- Phosphatidate <=> CDP-diacylglycerol. CTP + Phosphatidate <=> Diphosphate + CDP-diacylglycerol (R01799, EC 2.7.7.41). Catalysed by phosphatidate cytidylyltransferase: cdsA (PGTDC60_0043).
- Phosphatidate <=> 1-Acyl-sn-glycerol 3-phosphate. Phosphatidate + CoA <=> 1-Acyl-sn-glycerol 3-phosphate + Acyl-CoA (R02241, EC 2.3.1.51). Catalysed by 1-acyl-sn-glycerol-3-phosphate acyltransferase: PGTDC60_1221.
- L-Ornithine <=> L-Glutamate 5-semialdehyde. L-Ornithine + 2-Oxoglutarate <=> L-Glutamate 5-semialdehyde + L-Glutamate (R00667, EC 2.6.1.13). Catalysed by ornithine--oxo-acid transaminase: PGTDC60_2206.
- sn-Glycerol 3-phosphate <=> Glycerone phosphate. sn-Glycerol 3-phosphate + NAD+ <=> Glycerone phosphate + NADH + H+ (R00842, EC 1.1.1.94). Catalysed by glycerol-3-phosphate dehydrogenase (NAD(P)+): gpsA (PGTDC60_2099).
- sn-Glycerol 3-phosphate <=> Glycerone phosphate. sn-Glycerol 3-phosphate + NADP+ <=> Glycerone phosphate + NADPH + H+ (R00844, EC 1.1.1.94). Catalysed by glycerol-3-phosphate dehydrogenase (NAD(P)+): gpsA.
- D-Ribulose 5-phosphate <=> D-Xylulose 5-phosphate (R01529, EC 5.1.3.1). Catalysed by ribulose-phosphate 3-epimerase: rpe (PGTDC60_0706).
- 2-Polyprenyl-6-methoxy-1,4-benzoquinone <=> 2-Polyprenyl-3-methyl-6-methoxy-1,4-benzoquinone. 2-Polyprenyl-6-methoxy-1,4-benzoquinone + S-Adenosyl-L-methionine <=> 2-Polyprenyl-3-methyl-6-methoxy-1,4-benzoquinone + S-Adenosyl-L-homocysteine (R08774). Catalysed by demethylmenaquinone methyltransferase / 2-methoxy-6-polyprenyl-1,4-benzoquinol methylase: ubiE.
- D-Fructose 1,6-bisphosphate <=> Glycerone phosphate + D-Glyceraldehyde 3-phosphate (R01068, EC 4.1.2.13). Catalysed by fructose-bisphosphate aldolase, class I: fbaB (PGTDC60_1381).
- D-Glyceraldehyde 3-phosphate <=> Glycerone phosphate (R01015, EC 5.3.1.1). Catalysed by triosephosphate isomerase (TIM): tpiA (PGTDC60_1751).
- D-Glyceraldehyde 3-phosphate <=> 3-Phospho-D-glyceroyl phosphate. D-Glyceraldehyde 3-phosphate + Orthophosphate + NAD+ <=> 3-Phospho-D-glyceroyl phosphate + NADH + H+ (R01061, EC 1.2.1.12). Catalysed by glyceraldehyde 3-phosphate dehydrogenase (phosphorylating): gapA (PGTDC60_1297).
- D-Glyceraldehyde 3-phosphate + D-Fructose 6-phosphate <=> D-Erythrose 4-phosphate + D-Xylulose 5-phosphate. D-Fructose 6-phosphate + D-Glyceraldehyde 3-phosphate <=> D-Erythrose 4-phosphate + D-Xylulose 5-phosphate (R01067, EC 2.2.1.1). Catalysed by transketolase: tkt (PGTDC60_1387).
- D-Glyceraldehyde 3-phosphate + Sedoheptulose 7-phosphate <=> D-Xylulose 5-phosphate + D-Ribose 5-phosphate. Sedoheptulose 7-phosphate + D-Glyceraldehyde 3-phosphate <=> D-Ribose 5-phosphate + D-Xylulose 5-phosphate (R01641, EC 2.2.1.1). Catalysed by transketolase: tkt.
- D-Ribose 5-phosphate <=> 5-Phospho-alpha-D-ribose 1-diphosphate. ATP + D-Ribose 5-phosphate <=> AMP + 5-Phospho-alpha-D-ribose 1-diphosphate (R01049, EC 2.7.6.1). Catalysed by ribose-phosphate pyrophosphokinase: prsA (PGTDC60_1322).
- D-Ribose 5-phosphate <=> D-Ribulose 5-phosphate (R01056, EC 5.3.1.6). Catalysed by ribose 5-phosphate isomerase B: PGTDC60_1388.
- D-Glyceraldehyde 3-phosphate + Sedoheptulose 7-phosphate <=> D-Erythrose 4-phosphate + D-Fructose 6-phosphate. Sedoheptulose 7-phosphate + D-Glyceraldehyde 3-phosphate <=> D-Erythrose 4-phosphate + D-Fructose 6-phosphate (R08575, EC 2.2.1.2). Catalysed by transaldolase: PGTDC60_0508.
- D-Fructose 6-phosphate <=> D-Fructose 1,6-bisphosphate. D-Fructose 1,6-bisphosphate + H2O <=> D-Fructose 6-phosphate + Orthophosphate (R00762, EC 3.1.3.11). Catalysed by fructose-1,6-bisphosphatase III: fbp (PGTDC60_1909).
- D-Fructose 6-phosphate <=> D-Fructose 1,6-bisphosphate. Diphosphate + D-Fructose 6-phosphate <=> Orthophosphate + D-Fructose 1,6-bisphosphate (R00764, EC 2.7.1.90). Catalysed by diphosphate-dependent phosphofructokinase: pfk (PGTDC60_0439).
- 2-Oxoadipate <=> Glutaryl-CoA. 2-Oxoadipate + CoA + NAD+ <=> Glutaryl-CoA + CO2 + NADH + H+ (R01933, EC 1.2.1.-). Catalysed by dihydrolipoyl dehydrogenase: pdhD.
- meso-2,6-Diaminoheptanedioate <=> L-2-Amino-6-oxoheptanedioate. meso-2,6-Diaminoheptanedioate + NADP+ + H2O <=> L-2-Amino-6-oxoheptanedioate + Ammonia + NADPH + H+ (R02755, EC 1.4.1.16). Catalysed by diaminopimelate dehydrogenase: PGTDC60_1925.
- L-Arginine <=> Agmatine. L-Arginine <=> Agmatine + CO2 (R00566, EC 4.1.1.19). Catalysed by arginine decarboxylase: PGTDC60_0831.
- Agmatine <=> N-Carbamoylputrescine. Agmatine + H2O <=> N-Carbamoylputrescine + Ammonia (R01416, EC 3.5.3.12). Catalysed by agmatine deiminase: PGTDC60_0421.
- Agmatine <=> N1-[(S)-3-amino-3-carboxypropyl]agmatine. N1-[(S)-3-amino-3-carboxypropyl]agmatine + NADP+ + H2O <=> Agmatine + L-Aspartate 4-semialdehyde + NADPH + H+ (R13291, EC 1.5.1.55). Catalysed by carboxyaminopropylagmatine dehydrogenase: lys1 (PGTDC60_1802).
- N1-[(S)-3-amino-3-carboxypropyl]agmatine <=> N1-(3-Aminopropyl)agmatine. N1-[(S)-3-amino-3-carboxypropyl]agmatine <=> N1-(3-Aminopropyl)agmatine + CO2 (R13284, EC 4.1.1.127). Catalysed by carboxyaminopropylagmatine decarboxylase: nspC (PGTDC60_0429).
- (S)-Malate <=> Fumarate. (S)-Malate <=> Fumarate + H2O (R01082, EC 4.2.1.2). Catalysed by fumarate hydratase, class I: PGTDC60_2043.
- D-Glucose 1-phosphate <=> alpha-D-Glucose 6-phosphate (R00959, EC 5.4.2.2). Catalysed by phosphoglucomutase: PGTDC60_0283.
- alpha-D-Glucose 6-phosphate <=> beta-D-Glucose 6-phosphate (R02739, EC 5.3.1.9). Catalysed by glucose-6-phosphate isomerase: pgi (PGTDC60_2100).
- alpha-D-Glucose 6-phosphate <=> beta-D-Fructose 6-phosphate (R02740, EC 5.3.1.9). Catalysed by glucose-6-phosphate isomerase: pgi.
- alpha-D-Glucose 6-phosphate <=> D-Fructose 6-phosphate (R13199, EC 5.3.1.9). Catalysed by glucose-6-phosphate isomerase: pgi.
- D-Glucose 1-phosphate <=> D-Glucose 6-phosphate (R08639, EC 5.4.2.2). Catalysed by phosphoglucomutase: PGTDC60_0283.
- D-Glucose 6-phosphate <=> D-Glucose. ATP + D-Glucose <=> ADP + D-Glucose 6-phosphate (R00299, EC 2.7.1.2). Catalysed by glucokinase: PGTDC60_0564.
- D-Glucose 6-phosphate <=> D-Fructose 6-phosphate (R00771, EC 5.3.1.9). Catalysed by glucose-6-phosphate isomerase: pgi.
- Starch <=> D-Glucose 1-phosphate. Starch + Orthophosphate <=> Amylose + D-Glucose 1-phosphate (R02111, EC 2.4.1.1). Catalysed by glycogen phosphorylase: malP (PGTDC60_1822); 4-alpha-glucanotransferase: malQ (PGTDC60_1884).
- Starch <=> Maltose + Dextrin. Starch <=> Dextrin + Maltose (R02112, EC 3.2.1.1). Catalysed by alpha-amylase: PGTDC60_0617.
- Maltodextrin <=> Maltose. Maltodextrin + H2O <=> Maltose (R11262, EC 3.2.1.1). Catalysed by alpha-amylase: PGTDC60_0617.
- Succinate <=> Fumarate. Quinone + Succinate <=> Hydroquinone + Fumarate (R02164, EC 1.3.5.1). Catalysed by succinate dehydrogenase flavoprotein subunit: sdhA (PGTDC60_0684); succinate dehydrogenase iron-sulfur subunit: frdB (PGTDC60_0685); succinate dehydrogenase cytochrome b subunit: PGTDC60_0683.
- L-Threonine <=> Glycine. L-Threonine <=> Glycine + Acetaldehyde (R00751, EC 4.1.2.48). Catalysed by threonine aldolase: PGTDC60_1591.
- Fe-coproporphyrin III <=> Coproporphyrin III. Fe-coproporphyrin III + 2 H+ <=> Coproporphyrin III + Fe2+ (R11329, EC 4.99.1.9). Catalysed by protoporphyrin/coproporphyrin ferrochelatase: hemH.
- Aminofructose 6-phosphate <=> Iminoerythrose 4-phosphate. Aminofructose 6-phosphate + D-Ribose 5-phosphate <=> Iminoerythrose 4-phosphate + Sedoheptulose 7-phosphate (R06590, EC 2.2.1.1). Catalysed by transketolase: tkt.
- AMP <=> ADP. ATP + AMP <=> 2 ADP (R00127, EC 2.7.4.3). Catalysed by adenylate kinase: adk (PGTDC60_1906).
- IMP <=> 1-(5'-Phosphoribosyl)-5-formamido-4-imidazolecarboxamide. IMP + H2O <=> 1-(5'-Phosphoribosyl)-5-formamido-4-imidazolecarboxamide (R01127, EC 3.5.4.10). Catalysed by phosphoribosylaminoimidazolecarboxamide formyltransferase / IMP cyclohydrolase: purH (PGTDC60_2067).
- IMP <=> Xanthosine 5'-phosphate. IMP + NAD+ + H2O <=> Xanthosine 5'-phosphate + NADH + H+ (R01130, EC 1.1.1.205). Catalysed by IMP dehydrogenase: PGTDC60_1642.
- Xanthosine 5'-phosphate <=> Xanthine. Xanthosine 5'-phosphate + Diphosphate <=> Xanthine + 5-Phospho-alpha-D-ribose 1-diphosphate (R02142, EC 2.4.2.22, 2.4.2.8). Catalysed by hypoxanthine phosphoribosyltransferase: hpt (PGTDC60_1907); xanthine phosphoribosyltransferase: xpt (PGTDC60_1276).
- Xanthosine 5'-phosphate <=> Xanthosine. Xanthosine 5'-phosphate + H2O <=> Xanthosine + Orthophosphate (R02719, EC 3.1.3.5). Catalysed by 5'/3'-nucleotidase: surE (PGTDC60_1260).
- Xanthosine <=> Xanthine. Xanthosine + Orthophosphate <=> Xanthine + alpha-D-Ribose 1-phosphate (R02297, EC 2.4.2.1). Catalysed by purine-nucleoside phosphorylase: PGTDC60_1684.
- L-Asparagine <=> L-Aspartate. L-Asparagine + H2O <=> L-Aspartate + Ammonia (R00485, EC 3.5.1.1). Catalysed by L-asparaginase: ansA (PGTDC60_1300).
- L-Asparagine <=> L-Aspartate. ATP + L-Aspartate + L-Glutamine + H2O <=> AMP + Diphosphate + L-Asparagine + L-Glutamate (R00578, EC 6.3.5.4). Catalysed by asparagine synthase (glutamine-hydrolysing): PGTDC60_1077.
- 5-Phosphoribosylamine <=> 5-Phospho-alpha-D-ribose 1-diphosphate. 5-Phosphoribosylamine + Diphosphate + L-Glutamate <=> L-Glutamine + 5-Phospho-alpha-D-ribose 1-diphosphate + H2O (R01072, EC 2.4.2.14). Catalysed by amidophosphoribosyltransferase: PGTDC60_1646.
- L-Leucine <=> 4-Methyl-2-oxopentanoate. L-Leucine + 2-Oxoglutarate <=> 4-Methyl-2-oxopentanoate + L-Glutamate (R01090, EC 2.6.1.42). Catalysed by branched-chain amino acid aminotransferase: ilvE.
- Butanoyl-CoA <=> Crotonoyl-CoA. Butanoyl-CoA + FAD <=> FADH2 + Crotonoyl-CoA (R01175, EC 1.3.8.1). Catalysed by butyryl-CoA dehydrogenase: acdA (PGTDC60_1132).
- alpha-D-Glucose <=> beta-D-Glucose (R01602, EC 5.1.3.3). Catalysed by aldose 1-epimerase: galM (PGTDC60_0670).
- beta-D-Glucose <=> beta-D-Glucose 6-phosphate. ATP + beta-D-Glucose <=> ADP + beta-D-Glucose 6-phosphate (R01600, EC 2.7.1.2). Catalysed by glucokinase: PGTDC60_0564.
- alpha-D-Glucose <=> alpha-D-Glucose 6-phosphate. ATP + alpha-D-Glucose <=> ADP + alpha-D-Glucose 6-phosphate (R01786, EC 2.7.1.2). Catalysed by glucokinase: PGTDC60_0564.
- (S)-3-Hydroxybutanoyl-CoA <=> Crotonoyl-CoA. (S)-3-Hydroxybutanoyl-CoA <=> Crotonoyl-CoA + H2O (R03026, EC 4.2.1.150). Catalysed by short-chain-enoyl-CoA hydratase: PGTDC60_1129.
- (S)-2-Methylbutanoyl-CoA <=> 2-Methylbut-2-enoyl-CoA. (S)-2-Methylbutanoyl-CoA + Acceptor <=> 2-Methylbut-2-enoyl-CoA + Reduced acceptor (R03172, EC 1.3.8.1). Catalysed by butyryl-CoA dehydrogenase: acdA.
- 5-Phosphoribosylamine <=> 5'-Phosphoribosylglycinamide. ATP + 5-Phosphoribosylamine + Glycine <=> ADP + Orthophosphate + 5'-Phosphoribosylglycinamide (R04144, EC 6.3.4.13). Catalysed by phosphoribosylamine---glycine ligase: purD (PGTDC60_2109).
- 5'-Phosphoribosylglycinamide <=> 5'-Phosphoribosyl-N-formylglycinamide. 10-Formyltetrahydrofolate + 5'-Phosphoribosylglycinamide <=> Tetrahydrofolate + 5'-Phosphoribosyl-N-formylglycinamide (R04325, EC 2.1.2.2). Catalysed by phosphoribosylglycinamide formyltransferase 1: purN (PGTDC60_1370).
- 5'-Phosphoribosyl-N-formylglycinamide <=> 2-(Formamido)-N1-(5'-phosphoribosyl)acetamidine. ATP + 5'-Phosphoribosyl-N-formylglycinamide + L-Glutamine + H2O <=> ADP + Orthophosphate + 2-(Formamido)-N1-(5'-phosphoribosyl)acetamidine + L-Glutamate (R04463, EC 6.3.5.3). Catalysed by phosphoribosylformylglycinamidine synthase: PGTDC60_1410.
- 2-(Formamido)-N1-(5'-phosphoribosyl)acetamidine <=> Aminoimidazole ribotide. ATP + 2-(Formamido)-N1-(5'-phosphoribosyl)acetamidine <=> ADP + Orthophosphate + Aminoimidazole ribotide (R04208, EC 6.3.3.1). Catalysed by phosphoribosylformylglycinamidine cyclo-ligase: PGTDC60_0355.
- 5-Carboxyamino-1-(5-phospho-D-ribosyl)imidazole <=> 1-(5-Phospho-D-ribosyl)-5-amino-4-imidazolecarboxylate (R07405, EC 5.4.99.18). Catalysed by 5-(carboxyamino)imidazole ribonucleotide mutase: purE (PGTDC60_0873).
- 1-(5-Phospho-D-ribosyl)-5-amino-4-imidazolecarboxylate <=> 1-(5'-Phosphoribosyl)-5-amino-4-(N-succinocarboxamide)-imidazole. ATP + 1-(5-Phospho-D-ribosyl)-5-amino-4-imidazolecarboxylate + L-Aspartate <=> ADP + Orthophosphate + 1-(5'-Phosphoribosyl)-5-amino-4-(N-succinocarboxamide)-imidazole (R04591, EC 6.3.2.6). Catalysed by phosphoribosylaminoimidazole-succinocarboxamide synthase: hemH (PGTDC60_0896).
- 1-(5'-Phosphoribosyl)-5-amino-4-(N-succinocarboxamide)-imidazole <=> 1-(5'-Phosphoribosyl)-5-amino-4-imidazolecarboxamide. 1-(5'-Phosphoribosyl)-5-amino-4-(N-succinocarboxamide)-imidazole <=> Fumarate + 1-(5'-Phosphoribosyl)-5-amino-4-imidazolecarboxamide (R04559, EC 4.3.2.2). Catalysed by adenylosuccinate lyase: purB (PGTDC60_1092).
- 1-(5'-Phosphoribosyl)-5-amino-4-imidazolecarboxamide <=> 1-(5'-Phosphoribosyl)-5-formamido-4-imidazolecarboxamide. 10-Formyltetrahydrofolate + 1-(5'-Phosphoribosyl)-5-amino-4-imidazolecarboxamide <=> Tetrahydrofolate + 1-(5'-Phosphoribosyl)-5-formamido-4-imidazolecarboxamide (R04560, EC 2.1.2.3). Catalysed by phosphoribosylaminoimidazolecarboxamide formyltransferase / IMP cyclohydrolase: purH.
- 2-Octaprenyl-6-methoxy-1,4-benzoquinone <=> 2-Octaprenyl-3-methyl-6-methoxy-1,4-benzoquinone. 2-Octaprenyl-6-methoxy-1,4-benzoquinone + S-Adenosyl-L-methionine <=> 2-Octaprenyl-3-methyl-6-methoxy-1,4-benzoquinone + S-Adenosyl-L-homocysteine (R04990). Catalysed by demethylmenaquinone methyltransferase / 2-methoxy-6-polyprenyl-1,4-benzoquinol methylase: ubiE.
- UDP-glucose <=> Amylose. UDP-glucose + Amylose <=> UDP + Amylose (R00292, EC 2.4.1.11). Catalysed by glycogen synthase: PGTDC60_0618.
- Enzyme N6-(dihydrolipoyl)lysine + NAD+ <=> Enzyme N6-(lipoyl)lysine + NADH + H+ (R07618, EC 1.8.1.4). Catalysed by dihydrolipoyl dehydrogenase: pdhD.

Other genes on the map:
- ppdK (PGTDC60_0938): pyruvate phosphate dikinase [K01006; EC 2.7.9.1]
- PGTDC60_0420: carbon-nitrogen family hydrolase [K12251; EC 3.5.1.53]

The pathway described above: Biosynthesis of secondary metabolites - Porphyromonas gingivalis TDC60
KEGG pathway pgt01110

Modules complete in this genome:
- Riboflavin biosynthesis, plants and bacteria, GTP => riboflavin/FMN/FAD (M00125)
- Pantothenate biosynthesis, valine/L-aspartate => pantothenate (M00119)
- dTDP-L-Rha biosynthesis, Glc-1P => dTDP-L-Rha (M00793)

Related pathways:
- Glycolysis / Gluconeogenesis; Citrate cycle (TCA cycle); Pentose phosphate pathway; Ubiquinone and other terpenoid-quinone biosynthesis; Arginine biosynthesis; Purine metabolism; Alanine, aspartate and glutamate metabolism; Glycine, serine and threonine metabolism; Monobactam biosynthesis; Cysteine and methionine metabolism; Valine, leucine and isoleucine degradation; Valine, leucine and isoleucine biosynthesis; Lysine biosynthesis; Histidine metabolism; Tryptophan metabolism; Phenylalanine, tyrosine and tryptophan biosynthesis; Cyanoamino acid metabolism; Starch and sucrose metabolism; Streptomycin biosynthesis; Polyketide sugar unit biosynthesis; Acarbose and validamycin biosynthesis; Glycerophospholipid metabolism; Glyoxylate and dicarboxylate metabolism; Butanoate metabolism; Riboflavin metabolism; Pantothenate and CoA biosynthesis; Porphyrin metabolism; Terpenoid backbone biosynthesis
